One subsystem of Path2Models BMID000000141776, a genome-scale metabolic model of Erwinia billingiae (strain Eb661): 27 reactions and 28 genes.
The model assigns no subsystems; reactions are grouped by the KEGG pathway of their KEGG reaction, so a group may be only a fragment of its pathway. Arrows are two-way because the pipeline did not curate directions.

1. 5,10-Methylenetetrahydrofolate:dUMP C-methyltransferase, EC 2.1.1.45
   (6R)-5,10-methylenetetrahydrofolate + dUMP <-> dTMP + dihydrofolate(2-)  (intracellular)
   Genes: thyA [EbC_35830] or MetaCyc_GHYX_3671_MONOMER
   KEGG R02101

2. 5,6,7,8-tetrahydrofolate:NAD+ oxidoreductase, EC 1.5.1.3
   H(+) + NADH(2-) + dihydrofolate(2-) <-> (6S)-5,6,7,8-tetrahydrofolate + NAD(+)  (intracellular)
   Genes: folA [EbC_06880]
   KEGG R00936

3. dihydrofolate:NAD+ oxidoreductase, EC 1.5.1.3
   H(+) + NADH(2-) + folate <-> dihydrofolate(2-) + NAD(+)  (intracellular)
   Genes: folA [EbC_06880]
   KEGG R02235

4. 5,6,7,8-tetrahydrofolate:NADP+ oxidoreductase, EC 1.5.1.3
   H(+) + dihydrofolate(2-) + NADPH <-> NADP(+) + (6S)-5,6,7,8-tetrahydrofolate  (intracellular)
   Genes: folA [EbC_06880] or MetaCyc_GHYX_724_MONOMER
   KEGG R00939

5. dihydrofolate:NADP+ oxidoreductase, EC 1.5.1.3
   H(+) + NADPH + folate <-> dihydrofolate(2-) + NADP(+)  (intracellular)
   Genes: folA [EbC_06880]
   KEGG R02236

6. 5-methyltetrahydrofolate:NADP+ oxidoreductase, EC 1.5.1.20, 1.7.99.5
   H(+) + (6R)-5,10-methylenetetrahydrofolate + NADPH <-> 5-methyltetrahydrofolate(2-) + NADP(+)  (intracellular)
   Genes: metF [EbC_01660]
   KEGG R01224

7. 5-Methyltetrahydrofolate:L-homocysteine S-methyltransferase, EC 2.1.1.13, 2.1.1.14
   L-methionine zwitterion + (6S)-5,6,7,8-tetrahydrofolate <-> homocysteine zwitterion + 5-methyltetrahydrofolate(2-)  (intracellular)
   Genes: metH [EbC_02880] or metE [EbC_02290] or EBC_RS06535 [EbC_09690] or EBC_RS15255 [EbC_27050] or mmuM [EbC_34360] or MetaCyc_GHYX_2771_MONOMER or MetaCyc_GHYX_316_MONOMER
   KEGG R00946

8. 5-methyltetrahydrofolate:NAD+ oxidoreductase, EC 1.5.1.20
   H(+) + NADH(2-) + (6R)-5,10-methylenetetrahydrofolate <-> 5-methyltetrahydrofolate(2-) + NAD(+)  (intracellular)
   Genes: metF [EbC_01660] or MetaCyc_GHYX_170_MONOMER
   KEGG R07168

9. 5-methyltetrahydrofolate:ferredoxin oxidoreductase, EC 1.5.7.1
   2 H(+) + 2 reduced ferredoxin + (6R)-5,10-methylenetetrahydrofolate <-> 2 oxidized ferredoxin + 5-methyltetrahydrofolate(2-)  (intracellular)
   Genes: metF [EbC_01660] or MetaCyc_GHYX_170_MONOMER
   KEGG R01217

10. Trimethylsulfonium:tetrahydrofolate N-methyltransferase, EC 2.1.1.19
   H(+) + 5-methyltetrahydrofolate(2-) + dimethyl sulfide <-> trimethylsulfonium + (6S)-5,6,7,8-tetrahydrofolate  (intracellular)
   KEGG R02573

11. 10-Formyltetrahydrofolate:5'-phosphoribosylglycinamide formyltransferase, EC 2.1.2.2
   H(+) + N(2)-formyl-N(1)-(5-phospho-D-ribosyl)glycinamide(2-) + (6S)-5,6,7,8-tetrahydrofolate <-> 10-formyltetrahydrofolate(2-) + N(1)-(5-phospho-D-ribosyl)glycinamide(1-)  (intracellular)
   Genes: purT [EbC_24940] or purN [EbC_33550] or purH [EbC_02770] or MetaCyc_GHYX_3431_MONOMER
   KEGG R04325

12. 10-Formyltetrahydrofolate:5'-phosphoribosyl-5-amino-4-imidazolecarboxamide formyltransferase, EC 2.1.2.3
   10-formyltetrahydrofolate(2-) + 5-amino-1-(5-phospho-D-ribosyl)imidazole-4-carboxamide(2-) <-> 5-formamido-1-(5-phospho-D-ribosyl)imidazole-4-carboxamide(2-) + (6S)-5,6,7,8-tetrahydrofolate  (intracellular)
   Genes: purH [EbC_02770] or purT [EbC_24940] or purN [EbC_33550] or MetaCyc_GHYX_301_MONOMER
   KEGG R04560

13. 5,10-Methylenetetrahydrofolate:glycine hydroxymethyltransferase, EC 2.1.2.1
   (6R)-5,10-methylenetetrahydrofolate + H2O + glycine <-> L-serine + (6S)-5,6,7,8-tetrahydrofolate  (intracellular)
   Genes: glyA [EbC_33940] or gcvT [EbC_36420] or MetaCyc_GHYX_3470_MONOMER
   KEGG R00945

14. S-aminomethyldihydrolipoylprotein:(6S)-tetrahydrofolate aminomethyltransferase (ammonia-forming), EC 2.1.2.10
   NH4(+) + dihydrolipoylprotein + (6R)-5,10-methylenetetrahydrofolate <-> (6S)-5,6,7,8-tetrahydrofolate + S(8)-aminomethyldihydrolipoylprotein  (intracellular)
   Genes: gcvT [EbC_36420] or glyA [EbC_33940]
   KEGG R04125

15. 10-Formyltetrahydrofolate amidohydrolase, EC 3.5.1.10
   H2O + 10-formyltetrahydrofolate(2-) <-> H(+) + formate + (6S)-5,6,7,8-tetrahydrofolate  (intracellular)
   Genes: purU [EbC_24100] or MetaCyc_GHYX_2472_MONOMER
   KEGG R00944

16. Formate:tetrahydrofolate ligase (ADP-forming), EC 3.5.4.9, 6.3.4.3
   ATP + formate + (6S)-5,6,7,8-tetrahydrofolate <-> 10-formyltetrahydrofolate(2-) + ADP + phosphate  (intracellular)
   Genes: purH [EbC_02770] or purT [EbC_24940] or purN [EbC_33550] or MetaCyc_GHYX_1171_MONOMER
   KEGG R00943

17. 5,10-Methenyltetrahydrofolate 5-hydrolase (decyclizing), EC 3.5.4.9, 6.3.4.3
   H2O + (6R)-5,10-methenyltetrahydrofolate <-> H(+) + 10-formyltetrahydrofolate(2-)  (intracellular)
   Genes: folD [EbC_11280] or MetaCyc_GHYX_1171_MONOMER
   KEGG R01655

18. 10-Formyltetrahydrofolate:L-methionyl-tRNA N-formyltransferase, EC 2.1.2.9
   (6S)-5,6,7,8-tetrahydrofolate + N-formylmethionyl-tRNA(fMet) <-> 10-formyltetrahydrofolate(2-) + Met-tRNA(Met)  (intracellular)
   Genes: fmt [EbC_40980]
   KEGG R03940

19. R04326, EC 2.1.2.2
   H2O + N(1)-(5-phospho-D-ribosyl)glycinamide(1-) + (6R)-5,10-methenyltetrahydrofolate <-> 2 H(+) + N(2)-formyl-N(1)-(5-phospho-D-ribosyl)glycinamide(2-) + (6S)-5,6,7,8-tetrahydrofolate  (intracellular)
   Genes: purT [EbC_24940] or purN [EbC_33550]
   KEGG R04326

20. 5,6,7,8-tetrahydrofolate:NAD+ oxidoreductase, EC 1.5.1.3
   2 H(+) + 2 NADH(2-) + folate <-> (6S)-5,6,7,8-tetrahydrofolate + 2 NAD(+)  (intracellular)
   Genes: folA [EbC_06880]
   KEGG R00937

21. 5,10-methylenetetrahydrofolate:NAD+ oxidoreductase, EC 1.5.1.15, 1.5.1.5
   (6R)-5,10-methylenetetrahydrofolate + NAD(+) <-> NADH(2-) + (6R)-5,10-methenyltetrahydrofolate  (intracellular)
   Genes: folD [EbC_11280] or MetaCyc_GHYX_1171_MONOMER
   KEGG R01218

22. 5,10-methylenetetrahydrofolate:NADP+ oxidoreductase, EC 1.5.1.5
   (6R)-5,10-methylenetetrahydrofolate + NADP(+) <-> (6R)-5,10-methenyltetrahydrofolate + NADPH  (intracellular)
   Genes: folD [EbC_11280] or MetaCyc_GHYX_1171_MONOMER
   KEGG R01220

23. 5-Formyltetrahydrofolate cyclo-ligase (ADP-forming), EC 6.3.3.2
   H(+) + ATP + 5-Formyltetrahydrofolate <-> H(+) + (6R)-5,10-methenyltetrahydrofolate + ADP + phosphate  (intracellular)
   Genes: EBC_RS19965 [EbC_36480]
   KEGG R02301

24. S-Aminomethyldihydrolipoylprotein:(6S)-tetrahydrofolate aminomethyltransferase (ammonia-forming), EC 2.1.2.10
   H2O + (6R)-5,10-methenyltetrahydrofolate <-> H(+) + 5-Formyltetrahydrofolate  (intracellular)
   Genes: gcvT [EbC_36420]
   KEGG R02300

25. 5,6,7,8-tetrahydrofolate:NADP+ oxidoreductase, EC 1.5.1.3
   2 H(+) + 2 NADPH + folate <-> 2 NADP(+) + (6S)-5,6,7,8-tetrahydrofolate  (intracellular)
   Genes: folA [EbC_06880]
   KEGG R00940

26. 5-Formiminotetrahydrofolate:L-glutamate N-formiminotransferase, EC 2.1.2.5, 4.3.1.4
   L-glutamate + 5-formimidoyltetrahydrofolate(2-) <-> N-formimidoyl-L-glutamate(1-) + (6S)-5,6,7,8-tetrahydrofolate  (intracellular)
   Genes: hutG [EbC_14190]
   KEGG R02287

27. 5,10-Methylenetetrahydrofolate:D-alanine 2-hydroxymethyltransferase, EC 2.1.2.7
   D-alanine zwitterion + (6R)-5,10-methylenetetrahydrofolate + H2O <-> 2-methylserine zwitterion + (6S)-5,6,7,8-tetrahydrofolate  (intracellular)
   Genes: glyA [EbC_33940] or gcvT [EbC_36420]
   KEGG R01225

Genes: purT, purN, purH, MetaCyc_GHYX_3431_MONOMER, MetaCyc_GHYX_301_MONOMER, thyA, MetaCyc_GHYX_3671_MONOMER, glyA, gcvT, MetaCyc_GHYX_3470_MONOMER, metH, metE, EBC_RS06535, EBC_RS15255, mmuM, MetaCyc_GHYX_2771_MONOMER, MetaCyc_GHYX_316_MONOMER, purU, MetaCyc_GHYX_2472_MONOMER, folA, MetaCyc_GHYX_724_MONOMER, metF, MetaCyc_GHYX_170_MONOMER, folD, MetaCyc_GHYX_1171_MONOMER, EBC_RS19965, fmt, hutG

Subsystem: One carbon pool by folate